Vitamin B12 metabolism in Escherichia coli O104 H4 str Ec11 5604
Subsystem of AGORA2 Escherichia coli O104 H4 str Ec11 5604, a genome-scale metabolic model of Escherichia coli O104 H4 str Ec11 5604, version 2.01. It holds 21 reactions and 14 genes.

- adenosyl-cobyric acid + 1-Aminopropan-2-ol <=> Adenosyl cobinamide + H2O in the cytosol. adenosylcobinamide amidohydrolase (EC 3.5.1.90), encoded by WP_001386777.1.
- Adenosyl cobinamide + ATP => Adenosyl cobinamide phosphate + ADP + H+ in the cytosol. Adenosyl cobinamide kinase (EC 2.7.1.156), encoded by BAE70_RS04600 or (WP_000951795.1 or BAE70_RS18765).
- Adenosyl cobinamide phosphate + GTP + H+ => Adenosine-GDP-cobinamide + Diphosphate in the cytosol. Adenosyl cobinamide phosphate guanyltransferase (EC 2.7.1.156), encoded by 1240766.3.903_35.peg.
- Adenosine-GDP-cobinamide + N1-(alpha-D-ribosyl)-5,6-dimethylbenzimidazole => Adenosylcobalamin + GMP + H+ in the cytosol. Adenosylcobalamin 5-phosphate synthase (EC 3.1.3.73), encoded by 1240766.3.902_37.peg.
- ATP + Cob(I)alamin + H+ <=> Adenosylcobalamin + triphosphate(5-) in the cytosol. cob(I)alamin adenosyltransferase (EC 2.5.1.17), no gene assigned.
- ATP + Cobinamide + H+ <=> Adenosyl cobinamide + triphosphate(5-) in the cytosol. Cobinamide adenyltransferase (EC 2.5.1.17), encoded by BAE70_RS00195.
- Adenosyl cobinamide + GTP => Adenosyl cobinamide phosphate + GDP + H+ in the cytosol. Adenosyl cobinamide kinase (GTP) (EC 2.7.1.156), encoded by BAE70_RS04600 or (WP_000951795.1 or BAE70_RS18765).
- adenosyl-cobyric acid + 1-Aminopropan-2-ol + ATP => Adenosyl cobinamide + ADP + H+ + phosphate in the cytosol. adenosylcobinamide-phosphate synthase (EC 6.3.1.10), encoded by 1240766.3.5049.peg.
- adenosyl-cobyric acid + D-1-Aminopropan-2-ol O-phosphate + ATP => Adenosyl cobinamide phosphate + ADP + H+ + phosphate in the cytosol. adenosylcobinamide-phosphate synthase (EC 6.3.1.10), encoded by 1240766.3.5049.peg.
- S-Adenosyl-L-methionine + cobalt-precorrin 4 => S-Adenosyl-L-homocysteine + cobalt-precorrin 5 + H+ in the cytosol. precorrin-4 C11-methyltransferase (EC 2.1.1.133), no gene assigned.
- S-Adenosyl-L-methionine + Precorrin 1 <=> S-Adenosyl-L-homocysteine + dihydrosirohydrochlorin in the cytosol. S adenosyl L methionine precorrin 1 C methyltransferase, encoded by BAE70_RS12260.
- S-Adenosyl-L-methionine + Uroporphyrinogen III <=> S-Adenosyl-L-homocysteine + H+ + Precorrin 1 in the cytosol. S adenosyl L methionine uroporphyrinogen III C methyltransferase, encoded by BAE70_RS12260.
- dihydrosirohydrochlorin + NAD+ => H+ + NADH + sirohydrochlorin in the cytosol. sirohydrochlorin dehydrogenase (NAD) (EC 1.3.1.76, 2.1.1.107), encoded by 1240766.3.2439_1.peg or 1240766.3.2439_1.peg.
- Fe2+ + sirohydrochlorin => 3 H+ + Siroheme in the cytosol. sirohydrochlorin ferrochelatase (EC 2.1.1.107, 1.3.1.76, 4.99.1.4), encoded by BAE70_RS12260.
- S-Adenosyl-L-methionine + cobalt-precorrin 5 + H2O => Acetaldehyde + S-Adenosyl-L-homocysteine + cobalt-precorrin 6 + H+ in the cytosol. precorrin-5 C1-methyltransferase (EC 2.1.1.-), no gene assigned.
- 2 S-Adenosyl-L-methionine + Coproporphyrinogen III => 2 CO2 + 2 5-Deoxyadenosine + 2 L-methionine + Protoporphyrinogen IX in the cytosol. Oxygen Independent coproporphyrinogen-III oxidase (EC 1.3.99.22), encoded by BAE70_RS15375.
- 3 Fumarate + Protoporphyrinogen IX => Protoporphyrin + 3 Succinate in the cytosol. protoporphyrinogen oxidase (anaerobic) (EC 1.3.3.4), encoded by BAE70_RS15295.
- 2 Cob(II)yrinate a,c diamide + NADH => 2 Cob(I)yrinate a,c diamide + H+ + NAD+ in the cytosol. cob(II)yrinic acid a,c-diamide reductase (EC 1.16.8.1), no gene assigned.
- ATP + Cob(I)yrinate a,c diamide + H+ => Adenosyl cobyrinate diamide + triphosphate(5-) in the cytosol. cob(I)yrinic acid a,c-diamide adenosyltransferase (EC 2.5.1.17), encoded by 1240766.3.40_29.peg.
- ATP + L-threonine => ADP + H+ + L-Threonine O-3-phosphate in the cytosol. L threonine kinase (EC 2.7.1.177), no gene assigned.
- N1-(5-Phospho-alpha-D-ribosyl)-5,6-dimethylbenzimidazole + H2O => phosphate + N1-(alpha-D-ribosyl)-5,6-dimethylbenzimidazole in the cytosol. alpha-ribazole 5-phosphate phosphatase (EC 3.1.3.-), encoded by BAE70_RS21670.